Styrene degradation in Mycobacterium tuberculosis 7199-99
Subsystem of Path2Models BMID000000142335, a genome-scale metabolic model of Mycobacterium tuberculosis 7199-99. It holds 2 reactions and 5 genes.
The model assigns no subsystems; reactions are grouped by the KEGG pathway of their KEGG reaction, so a group may be only a fragment of its pathway. Arrows are two-way because the pipeline did not curate directions.

1. 2-phenylacetamide amidohydrolase, EC 3.5.1.4
   H(+) + H2O + 2-phenylacetamide <-> H(+) + NH4(+) + phenylacetate  (intracellular)
   Genes: MT7199_1292 or MT7199_2394 or MT7199_2921 or MT7199_3214 or MT7199_3423

2. R05551, EC 3.5.1.4, 3.5.1.49
   H2O + acrylamide <-> acrylate + NH4(+)  (intracellular)
   Genes: MT7199_1292 or MT7199_2394 or MT7199_2921 or MT7199_3214 or MT7199_3423